Transport, Inner Membrane in an organism or community that the file does not name (part 1 of 2)
Subsystem of SRR9206217.asm1 (Gibbons-Lab/2021_microbiome_course_data), a genome-scale metabolic model of an organism or community that the file does not name. It holds 185 reactions and 56 genes.
The model file names no subsystems; reactions are grouped by the subsystem or pathway that their identifiers have in BiGG, VMH, KEGG or MetaCyc, so a group may be only a fragment of its pathway.

1. 1,2 diacylglycerol transport via flipping (periplasm to cytoplasm, n-C14:0) (12DGR140tipp)
   1,2-Diacyl-sn-glycerol (ditetradecanoyl, n-C14:0) [periplasm] → 1,2-Diacyl-sn-glycerol (ditetradecanoyl, n-C14:0) [cytosol]

2. 1,2 diacylglycerol transport via flipping (periplasm to cytoplasm, n-C16:0) (12DGR160tipp)
   1,2-Diacyl-sn-glycerol (dihexadecanoyl, n-C16:0) [periplasm] → 1,2-Diacyl-sn-glycerol (dihexadecanoyl, n-C16:0) [cytosol]

3. 1,2 diacylglycerol transport via flipping (periplasm to cytoplasm, n-C18:0) (12DGR180tipp)
   1,2-Diacyl-sn-glycerol (dioctadecanoyl, n-C18:0) [periplasm] → 1,2-Diacyl-sn-glycerol (dioctadecanoyl, n-C18:0) [cytosol]

4. 1,2 diacylglycerol transport via flipping (periplasm to cytoplasm, n-C18:1) (12DGR181tipp)
   1,2-Diacyl-sn-glycerol (dioctadec-11-enoyl, n-C18:1) [periplasm] → 1,2-Diacyl-sn-glycerol (dioctadec-11-enoyl, n-C18:1) [cytosol]

5. (R)-Propane-1,2-diol facilitated transport (periplasm) (12PPDRtpp)
   (R)-Propane-1,2-diol [periplasm] ⇌ (R)-Propane-1,2-diol [cytosol]
   Genes: k141_129_20

6. (S)-Propane-1,2-diol facilitated transport (periplasm) (12PPDStpp)
   (S)-Propane-1,2-diol [periplasm] ⇌ (S)-Propane-1,2-diol [cytosol]
   Genes: k141_129_20

7. 1,4-alpha-D-glucan transport via ABC system (periplasm) (14GLUCANabcpp)
   1,4-alpha-D-glucan [periplasm] + ATP [cytosol] + H2O [cytosol] → 1,4-alpha-D-glucan [cytosol] + ADP [cytosol] + H+ [cytosol] + Phosphate [cytosol]

8. 2 5 diketo D gluconate transport via proton symport  reversible  periplasm (25DKGLCNt2rpp)
   2,5-diketo-D-gluconate [periplasm] + H+ [periplasm] → 2,5-diketo-D-gluconate [cytosol] + H+ [cytosol]

9. 2-Acyl-sn-glycero-3-phosphatidate (n-C14:1) transporter via facilitated diffusion (periplasm) (2AGPA141tipp)
   2-tetradec-7-enoyl-sn-glycerol 3-phosphate [periplasm] → 2-tetradec-7-enoyl-sn-glycerol 3-phosphate [cytosol]

10. 2-Acyl-sn-glycero-3-phosphatidate (n-C16:1) transporter via facilitated diffusion (periplasm) (2AGPA161tipp)
   2-hexadec-9-enoyl-sn-glycerol 3-phosphate [periplasm] → 2-hexadec-9-enoyl-sn-glycerol 3-phosphate [cytosol]

11. 2-Acyl-sn-glycero-3-phosphoethanolamine (n-C12:0) transporter via facilitated diffusion (periplasm) (2AGPE120tipp)
   2-Acyl-sn-glycero-3-phosphoethanolamine (n-C12:0) [periplasm] → 2-Acyl-sn-glycero-3-phosphoethanolamine (n-C12:0) [cytosol]

12. 2-Acyl-sn-glycero-3-phosphoethanolamine (n-C14:0) transporter via facilitated diffusion (periplasm) (2AGPE140tipp)
   2-Acyl-sn-glycero-3-phosphoethanolamine (n-C14:0) [periplasm] → 2-Acyl-sn-glycero-3-phosphoethanolamine (n-C14:0) [cytosol]

13. 2-Acyl-sn-glycero-3-phosphoethanolamine (n-C14:1) transporter via facilitated diffusion (periplasm) (2AGPE141tipp)
   2-Acyl-sn-glycero-3-phosphoethanolamine (n-C14:1) [periplasm] → 2-Acyl-sn-glycero-3-phosphoethanolamine (n-C14:1) [cytosol]

14. 2-Acyl-sn-glycero-3-phosphoethanolamine (n-C16:0) transporter via facilitated diffusion (periplasm) (2AGPE160tipp)
   2-Acyl-sn-glycero-3-phosphoethanolamine (n-C16:0) [periplasm] → 2-Acyl-sn-glycero-3-phosphoethanolamine (n-C16:0) [cytosol]
   Genes: k141_101_68

15. 2-Acyl-sn-glycero-3-phosphoethanolamine (n-C16:1) transporter via facilitated diffusion (periplasm) (2AGPE161tipp)
   2-Acyl-sn-glycero-3-phosphoethanolamine (n-C16:1) [periplasm] → 2-Acyl-sn-glycero-3-phosphoethanolamine (n-C16:1) [cytosol]
   Genes: k141_101_68

16. 2-Acyl-sn-glycero-3-phosphoethanolamine (n-C18:0) transporter via facilitated diffusion (periplasm) (2AGPE180tipp)
   2-Acyl-sn-glycero-3-phosphoethanolamine (n-C18:0) [periplasm] → 2-Acyl-sn-glycero-3-phosphoethanolamine (n-C18:0) [cytosol]
   Genes: k141_101_68

17. 2-Acyl-sn-glycero-3-phosphoethanolamine (n-C18:1) transporter via facilitated diffusion (periplasm) (2AGPE181tipp)
   2-Acyl-sn-glycero-3-phosphoethanolamine (n-C18:1) [periplasm] → 2-Acyl-sn-glycero-3-phosphoethanolamine (n-C18:1) [cytosol]
   Genes: k141_101_68

18. 2-Acyl-sn-glycero-3-phosphoglycerol (n-C12:0) transporter via facilitated diffusion (periplasm) (2AGPG120tipp)
   2-Acyl-sn-glycero-3-phosphoglycerol (n-C12:0) [periplasm] → 2-Acyl-sn-glycero-3-phosphoglycerol (n-C12:0) [cytosol]

19. 2-Acyl-sn-glycero-3-phosphoglycerol (n-C14:0) transporter via facilitated diffusion (periplasm) (2AGPG140tipp)
   2-Acyl-sn-glycero-3-phosphoglycerol (n-C14:0) [periplasm] → 2-Acyl-sn-glycero-3-phosphoglycerol (n-C14:0) [cytosol]

20. 2-Acyl-sn-glycero-3-phosphoglycerol (n-C14:1) transporter via facilitated diffusion (periplasm) (2AGPG141tipp)
   2-Acyl-sn-glycero-3-phosphoglycerol (n-C14:1) [periplasm] → 2-Acyl-sn-glycero-3-phosphoglycerol (n-C14:1) [cytosol]

21. 2-Acyl-sn-glycero-3-phosphoglycerol (n-C16:0) transporter via facilitated diffusion (periplasm) (2AGPG160tipp)
   2-Acyl-sn-glycero-3-phosphoglycerol (n-C16:0) [periplasm] → 2-Acyl-sn-glycero-3-phosphoglycerol (n-C16:0) [cytosol]
   Genes: k141_101_68

22. 2-Acyl-sn-glycero-3-phosphoglycerol (n-C16:1) transporter via facilitated diffusion (periplasm) (2AGPG161tipp)
   2-Acyl-sn-glycero-3-phosphoglycerol (n-C16:1) [periplasm] → 2-Acyl-sn-glycero-3-phosphoglycerol (n-C16:1) [cytosol]
   Genes: k141_101_68

23. 2-Acyl-sn-glycero-3-phosphoglycerol (n-C18:0) transporter via facilitated diffusion (periplasm) (2AGPG180tipp)
   2-Acyl-sn-glycero-3-phosphoglycerol (n-C18:0) [periplasm] → 2-Acyl-sn-glycero-3-phosphoglycerol (n-C18:0) [cytosol]
   Genes: k141_101_68

24. 2-Acyl-sn-glycero-3-phosphoglycerol (n-C18:1) transporter via facilitated diffusion (periplasm) (2AGPG181tipp)
   2-Acyl-sn-glycero-3-phosphoglycerol (n-C18:1) [periplasm] → 2-Acyl-sn-glycero-3-phosphoglycerol (n-C18:1) [cytosol]
   Genes: k141_101_68

25. D Glycerate 2 phosphate phosphate antiporter periplasm (2PGt6pp)
   D-Glycerate 2-phosphate [periplasm] + Phosphate [cytosol] → D-Glycerate 2-phosphate [cytosol] + Phosphate [periplasm]
   Genes: k141_40_19

26. 3 Phospho D glycerate phosphate antiporter periplasm (3PGt6pp)
   3-Phospho-D-glycerate [periplasm] + Phosphate [cytosol] → 3-Phospho-D-glycerate [cytosol] + Phosphate [periplasm]
   Genes: k141_40_19

27. 4 Oxopentanoate transport via Na symport (4OXPTNtpp)
   4 Oxopentanoate [periplasm] + Sodium [periplasm] → 4 Oxopentanoate [cytosol] + Sodium [cytosol]

28. Adenosine transport in via proton symport (periplasm) (ADNt2pp)
   Adenosine [periplasm] + H+ [periplasm] → Adenosine [cytosol] + H+ [cytosol]
   Genes: k141_26_5

29. D-alanyl-D-alanine (DalaDala) transport via ABC system (periplasm) (ALAALAabcpp)
   D-Alanyl-D-alanine [periplasm] + ATP [cytosol] + H2O [cytosol] → ADP [cytosol] + D-Alanyl-D-alanine [cytosol] + H+ [cytosol] + Phosphate [cytosol]
   Genes: k141_94_15

30. Ampicilin transport  periplasm (APCtpp)
   Ampicillin [periplasm] → Ampicillin [cytosol]

31. Arginine/agmatine antiport (periplasm) (ARGAGMt7pp)
   Agmatine [cytosol] + L-Arginine [periplasm] ⇌ Agmatine [periplasm] + L-Arginine [cytosol]

32. L-arginine transport via ABC system (periplasm) (ARGabcpp), EC 3.6.3.21
   L-Arginine [periplasm] + ATP [cytosol] + H2O [cytosol] → ADP [cytosol] + L-Arginine [cytosol] + H+ [cytosol] + Phosphate [cytosol]
   Genes: k141_104_121 or k141_88_59

33. L-aspartate transport via ABC system (periplasm) (ASPabcpp), EC 3.6.3.21
   L-Aspartate [periplasm] + ATP [cytosol] + H2O [cytosol] → ADP [cytosol] + L-Aspartate [cytosol] + H+ [cytosol] + Phosphate [cytosol]
   Genes: k141_104_121 or k141_145_7 or k141_88_59

34. L-aspartate uptake via facillitated diffusion (ASPtpp)
   L-Aspartate [periplasm] ⇌ L-Aspartate [cytosol]
   Genes: k141_143_30

35. Calcium transport via ABC system (periplasm) (CA2abcpp), EC 3.6.3.8
   ATP [cytosol] + Calcium [periplasm] + H2O [cytosol] → ADP [cytosol] + Calcium [cytosol] + H+ [cytosol] + Phosphate [cytosol]
   Genes: k141_139_33

36. Cadmium (Cd+2) transport out via proton antiport (periplasm) (CD2t4pp)
   Cadmium [cytosol] + H+ [periplasm] + Potassium [periplasm] → Cadmium [periplasm] + H+ [cytosol] + Potassium [cytosol]
   Genes: k141_56_72 or k141_90_6 or (k141_56_72 and k141_89_114) or (k141_89_114 and k141_90_6)

37. L-Cysteinylglycine (Cys-Gly) transport via ABC system (periplasm) (CGLYabcpp)
   ATP [cytosol] + Cys Gly [periplasm] + H2O [cytosol] → ADP [cytosol] + Cys Gly [cytosol] + H+ [cytosol] + Phosphate [cytosol]
   Genes: k141_94_15

38. Choline transport via ABC system (periplasm) (CHLabcpp)
   ATP [cytosol] + Choline [periplasm] + H2O [cytosol] → ADP [cytosol] + Choline [cytosol] + H+ [cytosol] + Phosphate [cytosol]
   Genes: k141_104_121 or k141_144_66

39. Chloramphenicol transport via diffusion  periplasm to cytosol (CMt2ppi)
   Chloramphenicol [periplasm] → Chloramphenicol [cytosol]

40. CO2 transporter via diffusion (periplasm) (CO2tpp)
   CO2 [periplasm] ⇌ CO2 [cytosol]
   Genes: none (spontaneous)

41. Cobalt transport out via proton antiporter (periplasm) (COBALTt4pp)
   Co2+ [cytosol] + H+ [periplasm] + Potassium [periplasm] → Co2+ [periplasm] + H+ [cytosol] + Potassium [cytosol]
   Genes: k141_56_72 or k141_90_6 or (k141_56_72 and k141_89_114) or (k141_89_114 and k141_90_6)

42. L-carnitine transport via ABC system (periplasm) (CRNabcpp)
   ATP [cytosol] + L-Carnitine [periplasm] + H2O [cytosol] → ADP [cytosol] + L-Carnitine [cytosol] + H+ [cytosol] + Phosphate [cytosol]
   Genes: k141_144_66

43. Copper transport via ABC system (periplasm) (CUabcpp), EC 3.6.3.4
   ATP [cytosol] + Copper [periplasm] + H2O [cytosol] → ADP [cytosol] + Copper [cytosol] + H+ [cytosol] + Phosphate [cytosol]
   Genes: k141_39_11 or (k141_36_34 and k141_61_35)

44. Cytidine transport in via proton symport (periplasm) (CYTDt2pp)
   Cytidine [periplasm] + H+ [periplasm] → Cytidine [cytosol] + H+ [cytosol]
   Genes: k141_26_5

45. Deoxyadenosine transport in via proton symport (periplasm) (DADNt2pp)
   Deoxyadenosine [periplasm] + H+ [periplasm] → Deoxyadenosine [cytosol] + H+ [cytosol]
   Genes: k141_26_5

46. D-alanine transport via ABC peptide transporter (DALAabcpp)
   D-Alanine [periplasm] + ATP [cytosol] + H2O [cytosol] → ADP [cytosol] + D-Alanine [cytosol] + H+ [cytosol] + Phosphate [cytosol]
   Genes: k141_122_10 and k141_40_26

47. Deoxycytidine transport in via proton symport (periplasm) (DCYTt2pp)
   Deoxycytidine [periplasm] + H+ [periplasm] → Deoxycytidine [cytosol] + H+ [cytosol]
   Genes: k141_26_5

48. Deoxyguanosine transport in via proton symport (periplasm) (DGSNt2pp)
   Deoxyguanosine [periplasm] + H+ [periplasm] → Deoxyguanosine [cytosol] + H+ [cytosol]
   Genes: k141_26_5

49. Deoxyinosine transport in via proton symport (periplasm) (DINSt2pp)
   Deoxyinosine [periplasm] + H+ [periplasm] → Deoxyinosine [cytosol] + H+ [cytosol]
   Genes: k141_26_5

50. Deoxyuridine transport in via proton symport (periplasm) (DURIt2pp)
   Deoxyuridine [periplasm] + H+ [periplasm] → Deoxyuridine [cytosol] + H+ [cytosol]
   Genes: k141_26_5

51. Fructose-6-phosphate transport via phosphate antiport (periplasm) (F6Pt6_2pp)
   D-Fructose 6-phosphate [periplasm] + 2 Phosphate [cytosol] → D-Fructose 6-phosphate [cytosol] + 2 Phosphate [periplasm]
   Genes: k141_40_19

52. Fatty-acid--CoA ligase (pentanoate / valerate transport via vectoral Co-A coupling) (FACOAL50t2pp)
   ATP [cytosol] + CoA [cytosol] + H+ [periplasm] + Pentanoate [periplasm] → AMP [cytosol] + H+ [cytosol] + Diphosphate [cytosol] + Pentanoyl-CoA [cytosol]
   Genes: k141_59_1

53. Formaldehyde transport via diffusion (periplasm) (FALDtpp)
   Formaldehyde [periplasm] ⇌ Formaldehyde [cytosol]
   Genes: none (spontaneous)

54. Iron (III) transport via ABC system (GTP) (periplasm) (FE3Gabcpp)
   Iron (Fe3+) [periplasm] + GTP [cytosol] + H2O [cytosol] → Iron (Fe3+) [cytosol] + GDP [cytosol] + H+ [cytosol] + Phosphate [cytosol]
   Genes: k141_104_111

55. Enterochelin transport2 via ABC system periplasm (FEENTER2tpp)
   ATP [cytosol] + Enterochelin [cytosol] + H2O [cytosol] → ADP [cytosol] + Enterochelin [periplasm] + H+ [cytosol] + Phosphate [cytosol]
   Genes: k141_50_29

56. Fumarate transport via diffusion in (periplasm) (FUMt1pp)
   Fumarate [periplasm] ⇌ Fumarate [cytosol]
   Genes: k141_143_30

57. Glucose-6-phosphate transport via phosphate antiport (periplasm) (G6Pt6_2pp)
   D-Glucose 6-phosphate [periplasm] + 2 Phosphate [cytosol] → D-Glucose 6-phosphate [cytosol] + 2 Phosphate [periplasm]
   Genes: k141_40_19

58. D-galactose transport in via proton symport (periplasm) (GALt2pp)
   D-Galactose [periplasm] + H+ [periplasm] → D-Galactose [cytosol] + H+ [cytosol]
   Genes: k141_68_76

59. D-Glucosamine 6-phosphate transport via phosphate antiport (periplasm) (GAM6Pt6_2pp)
   D-Glucosamine 6-phosphate [periplasm] + 2 Phosphate [cytosol] → D-Glucosamine 6-phosphate [cytosol] + 2 Phosphate [periplasm]
   Genes: k141_40_19

60. D-glucuronate transport via proton symport, reversible (periplasm) (GLCURt2rpp)
   D-Glucuronate [periplasm] + H+ [periplasm] → D-Glucuronate [cytosol] + H+ [cytosol]
   Genes: k141_101_49

61. D-glucose transport in via proton symport (periplasm) (GLCt2pp)
   D-Glucose [periplasm] + H+ [periplasm] → D-Glucose [cytosol] + H+ [cytosol]
   Genes: k141_68_76

62. L-glutamine transport via ABC system (periplasm) (GLNabcpp), EC 3.6.3.21
   ATP [cytosol] + L-Glutamine [periplasm] + H2O [cytosol] → ADP [cytosol] + L-Glutamine [cytosol] + H+ [cytosol] + Phosphate [cytosol]
   Genes: k141_104_121 or k141_42_30 or k141_88_59

63. L-glutamate transport via ABC system (periplasm) (GLUabcpp), EC 3.6.3.21
   ATP [cytosol] + L-Glutamate [periplasm] + H2O [cytosol] → ADP [cytosol] + L-Glutamate [cytosol] + H+ [cytosol] + Phosphate [cytosol]
   Genes: k141_104_121 or k141_145_7 or k141_88_59

64. Glyceraldehyde facilitated diffusion (periplasm) (GLYALDtpp)
   D-Glyceraldehyde [periplasm] ⇌ D-Glyceraldehyde [cytosol]
   Genes: k141_129_20 or k141_132_2

65. Glycerol-3-phosphate : phosphate antiporter (periplasm) (GLYC3Pt6pp)
   Glycerol 3-phosphate [periplasm] + Phosphate [cytosol] → Glycerol 3-phosphate [cytosol] + Phosphate [periplasm]
   Genes: k141_40_19

66. Glycerol transport via channel (periplasm) (GLYCtpp)
   Glycerol [cytosol] ⇌ Glycerol [periplasm]
   Genes: k141_129_20 or k141_132_2 (can also be spontaneous)

67. Guanosine transport in via proton symport (periplasm) (GSNt2pp)
   Guanosine [periplasm] + H+ [periplasm] → Guanosine [cytosol] + H+ [cytosol]
   Genes: k141_26_5

68. Glutathione export via ABC system (cytoplasm to periplasm) (GTHRDabc2pp)
   ATP [cytosol] + Reduced glutathione [cytosol] + H2O [cytosol] → ADP [cytosol] + Reduced glutathione [periplasm] + H+ [cytosol] + Phosphate [cytosol]
   Genes: k141_104_7 or k141_50_29 or (k141_104_5 and k141_104_7)

69. H2O transport via diffusion (periplasm) (H2Otpp)
   H2O [periplasm] ⇌ H2O [cytosol]
   Genes: k141_129_20 or k141_132_2 (can also be spontaneous)

70. Hydrogen transport diffusion (periplasm) (H2tpp)
   Hydrogen [periplasm] ⇌ Hydrogen [cytosol]
   Genes: none (spontaneous)

71. L-histidine transport via ABC system (periplasm) (HISabcpp), EC 3.6.3.21
   ATP [cytosol] + H2O [cytosol] + L-Histidine [periplasm] → ADP [cytosol] + H+ [cytosol] + L-Histidine [cytosol] + Phosphate [cytosol]
   Genes: k141_122_10 or k141_88_59

72. L-isoleucine transport via ABC system (periplasm) (ILEabcpp)
   ATP [cytosol] + H2O [cytosol] + L-Isoleucine [periplasm] → ADP [cytosol] + H+ [cytosol] + L-Isoleucine [cytosol] + Phosphate [cytosol]
   Genes: k141_122_10 or k141_144_66 or k141_88_59 or (k141_122_10 and k141_15_27) or (k141_122_10 and k141_40_26) or (k141_122_10 and k141_61_9) or (k141_15_26 and k141_61_9)

73. Indole transport via proton symport, irreversible (periplasm) (INDOLEt2pp)
   H+ [periplasm] + Indole [periplasm] → H+ [cytosol] + Indole [cytosol]
   Genes: k141_104_108 or k141_15_47 or (k141_104_108 and k141_90_6) or (k141_15_47 and k141_90_6)

74. Inosine transport in via proton symport (periplasm) (INSt2pp)
   H+ [periplasm] + Inosine [periplasm] → H+ [cytosol] + Inosine [cytosol]
   Genes: k141_26_5

75. Lactose transport via proton aniport (periplasm) (LCTSt3ipp)
   H+ [periplasm] + Lactose [cytosol] → H+ [cytosol] + Lactose [periplasm]
   Genes: k141_88_68

76. L-leucine transport via ABC system (periplasm) (LEUabcpp)
   ATP [cytosol] + H2O [cytosol] + L-Leucine [periplasm] → ADP [cytosol] + H+ [cytosol] + L-Leucine [cytosol] + Phosphate [cytosol]
   Genes: k141_122_10 or k141_144_66 or k141_88_59 or (k141_122_10 and k141_15_27) or (k141_122_10 and k141_40_26) or (k141_122_10 and k141_61_9) or (k141_15_26 and k141_61_9)

77. L-lysine transport via ABC system (periplasm) (LYSabcpp), EC 3.6.3.21
   ATP [cytosol] + H2O [cytosol] + L-Lysine [periplasm] → ADP [cytosol] + H+ [cytosol] + L-Lysine [cytosol] + Phosphate [cytosol]
   Genes: k141_88_59

78. L-Lyxose transport via proton symport (periplasm) (LYXt2pp)
   H+ [periplasm] + L-Lyxose [periplasm] → H+ [cytosol] + L-Lyxose [cytosol]
   Genes: k141_101_11

79. Maltohexaose transport via ABC system (periplasm) (MALTHXabcpp)
   ATP [cytosol] + H2O [cytosol] + Maltohexaose [periplasm] → ADP [cytosol] + H+ [cytosol] + Maltohexaose [cytosol] + Phosphate [cytosol]

80. Mannose-6-phosphate transport via phosphate antiport (periplasm) (MAN6Pt6_2pp)
   D-Mannose 6-phosphate [periplasm] + 2 Phosphate [cytosol] → D-Mannose 6-phosphate [cytosol] + 2 Phosphate [periplasm]
   Genes: k141_40_19

81. Methanol reversible transport via diffusion (periplasm) (MEOHtrpp)
   Methanol [periplasm] ⇌ Methanol [cytosol]
   Genes: none (spontaneous)

82. 1-O-methyl-Beta-D-glucuronate transport via proton symport (periplasm) (METGLCURt2pp)
   H+ [periplasm] + 1-O-methyl-Beta-D-glucuronate [periplasm] → H+ [cytosol] + 1-O-methyl-Beta-D-glucuronate [cytosol]
   Genes: k141_89_218

83. L-methionine transport via ABC system (periplasm) (METabcpp)
   ATP [cytosol] + H2O [cytosol] + L-Methionine [periplasm] → ADP [cytosol] + H+ [cytosol] + L-Methionine [cytosol] + Phosphate [cytosol]
   Genes: k141_42_30 or k141_56_26 or k141_88_59

84. Magnesium transport in via proton symport (periplasm) (MGt2pp)
   H+ [periplasm] + Magnesium [periplasm] → H+ [cytosol] + Magnesium [cytosol]
   Genes: k141_144_21

85. Manganese (Mn+2) transport in via proton symport (periplasm) (MNt2pp)
   H+ [periplasm] + Manganese [periplasm] → H+ [cytosol] + Manganese [cytosol]
   Genes: k141_61_35 or k141_73_3

86. Passive diffusion (M_XYLtpp)
   M-Xylene [periplasm] ⇌ M-Xylene [cytosol]

87. Ammonia transport out via proton antiport (NH4t3pp)
   H+ [periplasm] + Ammonium [cytosol] → H+ [cytosol] + Ammonium [periplasm]
   Genes: k141_135_14

88. Nickel transport out via antiport (periplasm) (NI2t4pp)
   H+ [periplasm] + Potassium [periplasm] + Nickel [cytosol] → H+ [cytosol] + Potassium [cytosol] + Nickel [periplasm]
   Genes: k141_56_72 or k141_90_6 or (k141_56_72 and k141_89_114) or (k141_89_114 and k141_90_6)

89. NMN permease (periplasm) (NMNPtpp)
   NMN [periplasm] → NMN [cytosol]
   Genes: k141_143_28

90. Phosphatidate transport via ABC system (n-C12:0, periplasm) (PA120abcpp)
   ATP [cytosol] + H2O [cytosol] + 1,2-didodecanoyl-sn-glycerol 3-phosphate [cytosol] → ADP [cytosol] + H+ [cytosol] + 1,2-didodecanoyl-sn-glycerol 3-phosphate [periplasm] + Phosphate [cytosol]
   Genes: k141_50_29

91. Phosphatidate transport via ABC system (n-C14:0, periplasm) (PA140abcpp)
   ATP [cytosol] + H2O [cytosol] + 1,2-ditetradecanoyl-sn-glycerol 3-phosphate [cytosol] → ADP [cytosol] + H+ [cytosol] + 1,2-ditetradecanoyl-sn-glycerol 3-phosphate [periplasm] + Phosphate [cytosol]
   Genes: k141_50_29

92. Phosphatidate transport via ABC system (n-C14:1, periplasm) (PA141abcpp)
   ATP [cytosol] + H2O [cytosol] + 1,2-ditetradec-7-enoyl-sn-glycerol 3-phosphate [cytosol] → ADP [cytosol] + H+ [cytosol] + 1,2-ditetradec-7-enoyl-sn-glycerol 3-phosphate [periplasm] + Phosphate [cytosol]
   Genes: k141_50_29

93. Phosphatidate transport via ABC system (n-C16:0, periplasm) (PA160abcpp)
   ATP [cytosol] + H2O [cytosol] + 1,2-dihexadecanoyl-sn-glycerol 3-phosphate [cytosol] → ADP [cytosol] + H+ [cytosol] + 1,2-dihexadecanoyl-sn-glycerol 3-phosphate [periplasm] + Phosphate [cytosol]
   Genes: k141_50_29

94. Phosphatidate transport via ABC system (n-C16:1, periplasm) (PA161abcpp)
   ATP [cytosol] + H2O [cytosol] + 1,2-dihexadec-9-enoyl-sn-glycerol 3-phosphate [cytosol] → ADP [cytosol] + H+ [cytosol] + 1,2-dihexadec-9-enoyl-sn-glycerol 3-phosphate [periplasm] + Phosphate [cytosol]
   Genes: k141_50_29

95. Phosphatidate transport via ABC system (n-C18:0, periplasm) (PA180abcpp)
   ATP [cytosol] + H2O [cytosol] + 1,2-dioctadecanoyl-sn-glycerol 3-phosphate [cytosol] → ADP [cytosol] + H+ [cytosol] + 1,2-dioctadecanoyl-sn-glycerol 3-phosphate [periplasm] + Phosphate [cytosol]
   Genes: k141_50_29

96. Phosphatidate transport via ABC system (n-C18:1, periplasm) (PA181abcpp)
   ATP [cytosol] + H2O [cytosol] + 1,2-dioctadec-11-enoyl-sn-glycerol 3-phosphate [cytosol] → ADP [cytosol] + H+ [cytosol] + 1,2-dioctadec-11-enoyl-sn-glycerol 3-phosphate [periplasm] + Phosphate [cytosol]
   Genes: k141_50_29

97. Phosphatidylethanolamine transport via ABC system (n-C12:0, periplasm) (PE120abcpp)
   ATP [cytosol] + H2O [cytosol] + Phosphatidylethanolamine (didodecanoyl, n-C12:0) [cytosol] → ADP [cytosol] + H+ [cytosol] + Phosphatidylethanolamine (didodecanoyl, n-C12:0) [periplasm] + Phosphate [cytosol]
   Genes: k141_50_29